# Mismatch repair - Rhizobium sp. BT03
KEGG pathway rhiz03430
Organism: Rhizobium sp. BT03 (Prokaryotes > Bacteria > Alphaproteobacteria > Rhizobium)
The steps and any description are KEGG's general ones. This genome's genes are matched to them by orthology.
Only part of this genome's gene assignments is listed here.
Class: Genetic Information Processing > Replication and repair

[Genes]
ligA (QMO80_004055): DNA ligase (NAD+) [K01972; EC 6.5.1.2]
dnaE (QMO80_000953): DNA polymerase III subunit alpha [K02337; EC 2.7.7.7]
dnaN (QMO80_002260): DNA polymerase III subunit beta [K02338; EC 2.7.7.7]
holA (QMO80_002649): DNA polymerase III subunit delta [K02340; EC 2.7.7.7]
dnaQ (QMO80_002636): DNA polymerase III subunit epsilon [K02342; EC 2.7.7.7]
QMO80_002469: DNA polymerase III subunit gamma/tau [K02343; EC 2.7.7.7]
mutS (QMO80_002186): DNA mismatch repair protein MutS [K03555]
mutL (QMO80_001723): DNA mismatch repair protein MutL [K03572]
xseA (QMO80_002306): exodeoxyribonuclease VII large subunit [K03601; EC 3.1.11.6]
QMO80_004073: UvrD-helicase domain-containing protein [K03657; EC 5.6.2.4]
recJ (QMO80_000669): single-stranded-DNA-specific exonuclease [K07462; EC 3.1.-.-]
